Vitamin B6 metabolism - Geothrix sp. L227-G1
KEGG pathway get00750
Organism: Geothrix sp. L227-G1 (Prokaryotes > Bacteria > Acidobacteriota > Geothrix)
Genes are placed on KEGG's reference pathway by orthology. The organism may not use every step.
Only part of this genome's gene assignments is listed here.
Class: Metabolism > Metabolism of cofactors and vitamins

Reactions
2-Oxo-3-hydroxy-4-phosphobutanoate <=> O-Phospho-4-hydroxy-L-threonine. O-Phospho-4-hydroxy-L-threonine + 2-Oxoglutarate <=> 2-Oxo-3-hydroxy-4-phosphobutanoate + L-Glutamate (R05085, EC 2.6.1.52). Catalysed by phosphoserine aminotransferase: serC (QOZ81_000647).
O-Phospho-4-hydroxy-L-threonine => 4-Hydroxy-L-threonine. O-Phospho-4-hydroxy-L-threonine + H2O <=> 4-Hydroxy-L-threonine + Orthophosphate (R05086, EC 4.2.3.1). Catalysed by threonine synthase: thrC (QOZ81_000380).
